"Cyanoamino acid metabolism" in an organism or community that the file does not name
Subsystem of iPfu, Genome-scale metabolic model of Pyrococcus furiosus Strain DSM 3638 (zhanglab/GEM-iPfu), a genome-scale metabolic model of an organism or community that the file does not name. It holds 5 reactions and 1 gene.

1. (R)-Prunasin beta-D-glucohydrolase, EC 3.2.1.21
   H2O + Prunasin ⇌ D-Glucose + Mandelonitrile  (cytosol)
   Genes: PF0442

2. amygdalin beta-glucosidase, EC 3.2.1.21
   D-Glucose + Prunasin ⇌ H2O + Amygdalin  (cytosol)
   Genes: PF0442

3. beta-D-glucoside glucohydrolase, EC 3.2.1.21
   H2O + Dhurrin ⇌ D-Glucose + (S)-4-Hydroxymandelonitrile  (cytosol)
   Genes: PF0442
   Note: "C00221 (beta-D-Glucose) change to C00031 (D-Glucose) to keep consistent as other reactions in the GEM"

4. beta-D-glucoside glucohydrolase, EC 3.2.1.21
   H2O + Lotaustralin ⇌ D-Glucose + (2R)-2-Hydroxy-2-methylbutanenitrile  (cytosol)
   Genes: PF0442
   Note: "C00221 (beta-D-Glucose) change to C00031 (D-Glucose) to keep consistent as other reactions in the GEM"

5. beta-D-glucoside glucohydrolase, EC 3.2.1.21
   H2O + Linamarin ⇌ D-Glucose + Acetone cyanohydrin  (cytosol)
   Genes: PF0442
   Note: "C00221 (beta-D-Glucose) change to C00031 (D-Glucose) to keep consistent as other reactions in the GEM"